Vitamin D metabolism in Homo sapiens
Subsystem of blankName (saracardoso/Metabolic_Models), a genome-scale metabolic model of Homo sapiens. It holds 28 reactions and 10 genes.

- H+ + NADPH + O2 + vitamin D3 => calcidiol + H2O + NADP+ in the mitochondria. MAR02117 (EC 1.14.13.-), encoded by CYP2E1 or CYP27A1. PMID 7937829. Closed in the default model.
- 23s,25-dihydroxyvitamin D3 + H2O + NADP+ <=> calcidiol + H+ + NADPH + O2 in the mitochondria. MAR02130 (EC 1.14.13.-), encoded by COQ6 or CYP2E1 or CYP4V2. PMID 11012668.
- calcidiol + H+ + NADPH + O2 => (24R)-24,25-dihydroxycalciol + H2O + NADP+ in the mitochondria. MAR02138 (EC 1.14.13.126), encoded by CYP24A1. PMID 12466393, 12485911. Closed in the default model.
- (24R)-24,25-dihydroxycalciol + H+ + NADH + O2 => calcitetrol + H2O + NAD+ in the mitochondria. MAR02140 (EC 1.14.13.126), encoded by CYP24A1. Closed in the default model.
- calcitetrol + H+ + NADPH + O2 => 24-oxo-1alpha,25-dihydroxyvitamin D3 + 2 H2O + NADP+ in the mitochondria. MAR02143 (EC 1.14.13.-), encoded by COQ6 or CYP2E1 or CYP4V2.
- 24-oxo-1alpha,25-dihydroxyvitamin D3 + H+ + NADPH + O2 => 24-oxo-1alpha,23,25-trihydroxyvitamin D3 + H2O + NADP+ in the mitochondria. MAR02145 (EC 1.14.13.-), encoded by COQ6 or CYP2E1 or CYP4V2. PMID 11012668.
- (24R)-24,25-dihydroxycalciol + H+ + NADPH + O2 => calcitetrol + H2O + NADP+ in the mitochondria. MAR08006, no gene assigned. Closed in the default model.
- (24R)-24,25-dihydroxycalciol + H+ + NADH + O2 => 23S,25,26-trihydroxyvitamin D3 + H2O + NAD+ in the mitochondria. RE1309M (EC 3.4.24.16), encoded by CYP24A1. PMID 11012668. Closed in the default model.
- 23S,25,26-trihydroxyvitamin D3 + O2 => 25-hydroxyvitamin D3-26,23-lactol + H2O2 in the mitochondria. MAR02134 (EC 1.14.13.-), encoded by COQ6 or CYP2E1 or CYP4V2. PMID 11012668.
- 25-hydroxyvitamin D3-26,23-lactol + O2 => 25-hydroxyvitamin D3-26,23-lactone + H2O2 in the mitochondria. MAR02136 (EC 1.14.13.-), encoded by COQ6 or CYP2E1 or CYP4V2. PMID 11012668.
- calcidiol + H+ + NADPH + O2 => calcitriol + H2O + NADP+ in the mitochondria. MAR08008, encoded by LRP2 and CUBN and CYP27B1 and GC. Closed in the default model.
- 23s,25-dihydroxyvitamin D3 + H+ + NADH + O2 => 23S,25,26-trihydroxyvitamin D3 + H2O + NAD+ in the mitochondria. MAR02132 (EC 1.14.13.-), encoded by COQ6 or CYP2E1 or CYP4V2. PMID 11012668.
- H+ + NADPH + O2 + vitamin D2 => 25-hydroxyvitamin D2 + H2O + NADP+ in the mitochondria. MAR07996 (EC 1.14.13.15), encoded by CYP27A1.
- 25-hydroxyvitamin D2 + H+ + NADPH + O2 => 24R,25-dihyoxyvitamin D2 + H2O + NADP+ in the mitochondria. MAR07999 (EC 1.14.13.126), encoded by CYP24A1.
- 25-hydroxyvitamin D2 + H+ + NADPH + O2 => 1-alpha,25-dihydroxyvitamin D2 + H2O + NADP+ in the mitochondria. MAR08004, encoded by LRP2 and CUBN and CYP27B1 and GC. Closed in the default model.
- previtamin D3 => provitamin D3 in the cytosol. MAR08011, no gene assigned. Closed in the default model.
- provitamin D3 => vitamin D3 in the cytosol. MAR02114, no gene assigned.
- H+ + NADPH + O2 + vitamin D3 => calcidiol + H2O + NADP+ in the cytosol. MAR02115 (EC 1.14.13.159), encoded by CYP2R1. PMID 15465040, 7937829. Closed in the default model.
- calcidiol + H+ + NADPH + O2 => calcitriol + H2O + NADP+ in the cytosol. MAR02118 (EC 1.14.13.13), encoded by LRP2 and CUBN and CYP27B1 and GC. PMID 11856765, 12855575. Closed in the default model.
- calcidiol + H+ + NADPH + O2 => 23s,25-dihydroxyvitamin D3 + H2O + NADP+ in the cytosol. MAR02129 (EC 1.14.13.-), encoded by COQ6 or CYP2E1 or CYP4V2. PMID 11012668.
- 23s,25-dihydroxyvitamin D3 + H+ + NADH + O2 => 23S,25,26-trihydroxyvitamin D3 + H2O + NAD+ in the cytosol. MAR02131 (EC 1.14.13.-), encoded by COQ6 or CYP2E1 or CYP4V2. PMID 11012668.
- 23S,25,26-trihydroxyvitamin D3 + O2 => 25-hydroxyvitamin D3-26,23-lactol + H2O2 in the cytosol. MAR02133 (EC 1.14.13.-), encoded by COQ6 or CYP2E1 or CYP4V2. PMID 11012668.
- 25-hydroxyvitamin D3-26,23-lactol + O2 => 25-hydroxyvitamin D3-26,23-lactone + H2O2 in the cytosol. MAR02135 (EC 1.14.13.-), encoded by COQ6 or CYP2E1 or CYP4V2. PMID 11012668.
- calcidiol + H+ + NADPH + O2 => (24R)-24,25-dihydroxycalciol + H2O + NADP+ in the cytosol. MAR02137 (EC 1.14.13.126), encoded by CYP24A1. PMID 12466393, 12485911.
- (24R)-24,25-dihydroxycalciol + H+ + NADH + O2 => calcitetrol + H2O + NAD+ in the cytosol. MAR02139 (EC 1.14.13.126), encoded by CYP24A1.
- calcitetrol + H+ + NADPH + O2 => 24-oxo-1alpha,25-dihydroxyvitamin D3 + 2 H2O + NADP+ in the cytosol. MAR02142 (EC 1.14.13.-), encoded by COQ6 or CYP2E1 or CYP4V2.
- 24-oxo-1alpha,25-dihydroxyvitamin D3 + H+ + NADPH + O2 => 24-oxo-1alpha,23,25-trihydroxyvitamin D3 + H2O + NADP+ in the cytosol. MAR02144 (EC 1.14.13.-), encoded by COQ6 or CYP2E1 or CYP4V2. PMID 11012668.
- previtamin D3 => vitamin D3 in the cytosol. MAR08014, no gene assigned. Closed in the default model.

Genes: CYP2R1, CYP2E1, CYP27A1, LRP2, CUBN, CYP27B1, GC, COQ6, CYP4V2, CYP24A1